# Degradation of aromatic compounds - Winmispira thermophila DSM 6192
KEGG pathway sta01220
Organism: Winmispira thermophila DSM 6192 (Prokaryotes > Bacteria > Spirochaetota > Winmispira)
The steps and any description are KEGG's general ones. This genome's genes are matched to them by orthology.
Class: Pathway map

Microorganisms are known to be capable of degrading diverse chemical substances including man-made chemicals in the environment that are mostly aromatic compounds. This diagram illustrates combination patterns of reaction modules for biodegradation of aromatic compounds, consisting of three main types of ring dihydroxylation modules, followed by meta- or ortho-cleavage modules, together with an optional preprocessing module for converting methyl group to carboxyl group on the aromatic ring.

Reactions
trans-Cinnamate => cis-3-(3-Carboxyethenyl)-3,5-cyclohexadiene-1,2-diol. trans-Cinnamate + Oxygen + NADH + H+ <=> cis-3-(3-Carboxyethenyl)-3,5-cyclohexadiene-1,2-diol + NAD+ (R06783, EC 1.14.12.19). Catalysed by 3-phenylpropionate/trans-cinnamate dioxygenase ferredoxin component: STHERM_c05740.
Phenylpropanoate => cis-3-(Carboxy-ethyl)-3,5-cyclo-hexadiene-1,2-diol. Phenylpropanoate + Oxygen + NADH + H+ <=> cis-3-(Carboxy-ethyl)-3,5-cyclo-hexadiene-1,2-diol + NAD+ (R06782, EC 1.14.12.19). Catalysed by 3-phenylpropionate/trans-cinnamate dioxygenase ferredoxin component: STHERM_c05740.
